# Biosynthesis of secondary metabolites - Halobaculum rubrum (part 1 of 2)
KEGG pathway hrm01110
Organism: Halobaculum rubrum (Prokaryotes > Archaea > Methanobacteriota > Halobaculum)
Derived from the reference map by orthology, which does not show that the pathway is active here.
Class: Pathway map

Valine/isoleucine biosynthesis, pyruvate => valine / 2-oxobutanoate => isoleucine (module M00019, complete in this genome):
(1) Pyruvate <=> (S)-2-Acetolactate. (S)-2-Acetolactate + CO2 <=> 2 Pyruvate (R00226, EC 2.2.1.6). Catalysed by acetolactate synthase I/II/III large subunit: ilvB (K6T25_01865); acetolactate synthase I/III small subunit: ilvN (K6T25_01860).
(2) (S)-2-Acetolactate <=> 3-Hydroxy-3-methyl-2-oxobutanoic acid (R05071, EC 1.1.1.86). Catalysed by ketol-acid reductoisomerase: ilvC (K6T25_01855).
(3) 3-Hydroxy-3-methyl-2-oxobutanoic acid <=> (R)-2,3-Dihydroxy-3-methylbutanoate. (R)-2,3-Dihydroxy-3-methylbutanoate + NADP+ <=> 3-Hydroxy-3-methyl-2-oxobutanoic acid + NADPH + H+ (R04440, EC 1.1.1.86). Catalysed by ketol-acid reductoisomerase: ilvC.
Alternative to steps 2-3: (S)-2-Acetolactate => (R)-2,3-Dihydroxy-3-methylbutanoate. (R)-2,3-Dihydroxy-3-methylbutanoate + NADP+ <=> (S)-2-Acetolactate + NADPH + H+ (R04439, EC 1.1.1.86). Catalysed by ketol-acid reductoisomerase: ilvC.
(4) (R)-2,3-Dihydroxy-3-methylbutanoate <=> 3-Methyl-2-oxobutanoic acid. (R)-2,3-Dihydroxy-3-methylbutanoate <=> 3-Methyl-2-oxobutanoic acid + H2O (R04441, EC 4.2.1.9). Catalysed by dihydroxy-acid dehydratase: ilvD (K6T25_09335).
(5) 3-Methyl-2-oxobutanoic acid <=> L-Valine. L-Valine + 2-Oxoglutarate <=> 3-Methyl-2-oxobutanoic acid + L-Glutamate (R01214, EC 2.6.1.42). Catalysed by branched-chain amino acid aminotransferase: K6T25_03380, K6T25_05755.
(6) New starting compound: 2-Oxobutanoate <=> (S)-2-Aceto-2-hydroxybutanoate. Pyruvate + 2-Oxobutanoate <=> (S)-2-Aceto-2-hydroxybutanoate + CO2 (R08648, EC 2.2.1.6). Catalysed by acetolactate synthase I/II/III large subunit: ilvB; acetolactate synthase I/III small subunit: ilvN.
(7) (S)-2-Aceto-2-hydroxybutanoate <=> (R)-3-Hydroxy-3-methyl-2-oxopentanoate (R05069, EC 1.1.1.86). Catalysed by ketol-acid reductoisomerase: ilvC.
(8) (R)-3-Hydroxy-3-methyl-2-oxopentanoate <=> (R)-2,3-Dihydroxy-3-methylpentanoate. (R)-2,3-Dihydroxy-3-methylpentanoate + NADP+ <=> (R)-3-Hydroxy-3-methyl-2-oxopentanoate + NADPH + H+ (R05068, EC 1.1.1.86). Catalysed by ketol-acid reductoisomerase: ilvC.
(9) (R)-2,3-Dihydroxy-3-methylpentanoate <=> (S)-3-Methyl-2-oxopentanoic acid. (R)-2,3-Dihydroxy-3-methylpentanoate <=> (S)-3-Methyl-2-oxopentanoic acid + H2O (R05070, EC 4.2.1.9). Catalysed by dihydroxy-acid dehydratase: ilvD.
(10) (S)-3-Methyl-2-oxopentanoic acid <=> L-Isoleucine. L-Isoleucine + 2-Oxoglutarate <=> (S)-3-Methyl-2-oxopentanoic acid + L-Glutamate (R02199, EC 2.6.1.42). Catalysed by branched-chain amino acid aminotransferase: K6T25_03380, K6T25_05755.

Histidine biosynthesis, PRPP => histidine (module M00026, complete in this genome):
(1) 5-Phospho-alpha-D-ribose 1-diphosphate <=> 1-(5-Phospho-D-ribosyl)-ATP. 1-(5-Phospho-D-ribosyl)-ATP + Diphosphate <=> ATP + 5-Phospho-alpha-D-ribose 1-diphosphate (R01071, EC 2.4.2.17). Catalysed by ATP phosphoribosyltransferase: hisG (K6T25_07050).
(2) 1-(5-Phospho-D-ribosyl)-ATP <=> Phosphoribosyl-AMP. 1-(5-Phospho-D-ribosyl)-ATP + H2O <=> Phosphoribosyl-AMP + Diphosphate (R04035, EC 3.6.1.31). Catalysed by phosphoribosyl-ATP pyrophosphohydrolase: hisE (K6T25_04435).
(3) Phosphoribosyl-AMP <=> 5-(5-Phospho-D-ribosylaminoformimino)-1-(5-phosphoribosyl)-imidazole-4-carboxamide. Phosphoribosyl-AMP + H2O <=> 5-(5-Phospho-D-ribosylaminoformimino)-1-(5-phosphoribosyl)-imidazole-4-carboxamide (R04037, EC 3.5.4.19). Catalysed by phosphoribosyl-AMP cyclohydrolase: hisI (K6T25_06875).
(4) 5-(5-Phospho-D-ribosylaminoformimino)-1-(5-phosphoribosyl)-imidazole-4-carboxamide <=> N-(5'-Phospho-D-1'-ribulosylformimino)-5-amino-1-(5''-phospho-D-ribosyl)-4-imidazolecarboxamide (R04640, EC 5.3.1.16). Catalysed by phosphoribosylformimino-5-aminoimidazole carboxamide ribotide isomerase: hisA (K6T25_06535).
(5) N-(5'-Phospho-D-1'-ribulosylformimino)-5-amino-1-(5''-phospho-D-ribosyl)-4-imidazolecarboxamide <=> D-erythro-1-(Imidazol-4-yl)glycerol 3-phosphate. N-(5'-Phospho-D-1'-ribulosylformimino)-5-amino-1-(5''-phospho-D-ribosyl)-4-imidazolecarboxamide + L-Glutamine <=> D-erythro-1-(Imidazol-4-yl)glycerol 3-phosphate + 1-(5'-Phosphoribosyl)-5-amino-4-imidazolecarboxamide + L-Glutamate (R04558, EC 4.3.2.10). Catalysed by imidazole glycerol-phosphate synthase subunit HisF: hisF (K6T25_00490); imidazole glycerol-phosphate synthase subunit HisH: hisH (K6T25_04425).
(6) D-erythro-1-(Imidazol-4-yl)glycerol 3-phosphate <=> 3-(Imidazol-4-yl)-2-oxopropyl phosphate. D-erythro-1-(Imidazol-4-yl)glycerol 3-phosphate <=> 3-(Imidazol-4-yl)-2-oxopropyl phosphate + H2O (R03457, EC 4.2.1.19). Catalysed by imidazoleglycerol-phosphate dehydratase: hisB (K6T25_06545).
(7) 3-(Imidazol-4-yl)-2-oxopropyl phosphate <=> L-Histidinol phosphate. L-Histidinol phosphate + 2-Oxoglutarate <=> 3-(Imidazol-4-yl)-2-oxopropyl phosphate + L-Glutamate (R03243, EC 2.6.1.9). Catalysed by histidinol-phosphate aminotransferase: hisC (K6T25_12345).
(8) L-Histidinol phosphate <=> L-Histidinol. L-Histidinol phosphate + H2O <=> L-Histidinol + Orthophosphate (R03013, EC 3.1.3.15). Catalysed by histidinol-phosphatase (PHP family): K6T25_12235.
(9) L-Histidinol <=> L-Histidinal. L-Histidinol + NAD+ <=> L-Histidinal + NADH + H+ (R03012, EC 1.1.1.23). Catalysed by histidinol dehydrogenase: hisD (K6T25_00320).
(10) L-Histidinal <=> L-Histidine. L-Histidinal + H2O + NAD+ <=> L-Histidine + NADH + H+ (R01163, EC 1.1.1.23). Catalysed by histidinol dehydrogenase: hisD.

C5 isoprenoid biosynthesis, mevalonate pathway, archaea (module M00849, complete in this genome):
(1) Acetyl-CoA <=> Acetoacetyl-CoA. 2 Acetyl-CoA <=> CoA + Acetoacetyl-CoA (R00238, EC 2.3.1.16, 2.3.1.9). Catalysed by acetyl-CoA C-acetyltransferase: K6T25_03215, K6T25_13425, K6T25_14570, K6T25_14920; acetyl-CoA acyltransferase: K6T25_08000.
(2) Acetoacetyl-CoA + Acetyl-CoA <=> (S)-3-Hydroxy-3-methylglutaryl-CoA. (S)-3-Hydroxy-3-methylglutaryl-CoA + CoA <=> Acetyl-CoA + H2O + Acetoacetyl-CoA (R01978, EC 2.3.3.10). Catalysed by hydroxymethylglutaryl-CoA synthase: K6T25_01135, K6T25_14575.
(3) (S)-3-Hydroxy-3-methylglutaryl-CoA <=> (R)-Mevalonate. (R)-Mevalonate + CoA + 2 NADP+ <=> (S)-3-Hydroxy-3-methylglutaryl-CoA + 2 NADPH + 2 H+ (R02082, EC 1.1.1.34). Catalysed by hydroxymethylglutaryl-CoA reductase (NADPH): hmgA (K6T25_01320).
(4) (R)-Mevalonate <=> (R)-5-Phosphomevalonate. ATP + (R)-Mevalonate <=> ADP + (R)-5-Phosphomevalonate (R02245, EC 2.7.1.36). Catalysed by mevalonate kinase: mvk (K6T25_14040).
(5) (R)-5-Phosphomevalonate <=> trans-Anhydromevalonate 5-phosphate. Reaction R12894. No gene is listed for this step.
(6) trans-Anhydromevalonate 5-phosphate <=> Isopentenyl phosphate. Reaction R12895. No gene is listed for this step.
Alternative to steps 5-6: (R)-5-Phosphomevalonate <=> Isopentenyl phosphate. (R)-5-Phosphomevalonate + ATP <=> Isopentenyl phosphate + ADP + Orthophosphate + CO2 (R10561, EC 4.1.1.99). Catalysed by phosphomevalonate decarboxylase: K6T25_11895.
(7) From the product of step 3: (R)-Mevalonate <=> (R)-Mevalonate 3-phosphate. Reaction R10779. No gene is listed for this step.
(8) (R)-Mevalonate 3-phosphate <=> (R)-Mevalonate 3,5-bisphosphate. Reaction R10780. No gene is listed for this step.
(9) (R)-Mevalonate 3,5-bisphosphate <=> Isopentenyl phosphate. Reaction R10781. No gene is listed for this step.
(10) Isopentenyl phosphate <=> Isopentenyl diphosphate. ATP + Isopentenyl phosphate <=> ADP + Isopentenyl diphosphate (R10093, EC 2.7.4.26). Catalysed by isopentenyl phosphate kinase: K6T25_14045.
(11) Isopentenyl diphosphate <=> Dimethylallyl diphosphate (R01123, EC 5.3.3.2). Catalysed by isopentenyl-diphosphate Delta-isomerase: K6T25_08975.

Tryptophan biosynthesis, chorismate => tryptophan (module M00023, complete in this genome):
(1) Chorismate <=> Anthranilate. Chorismate + Ammonia <=> Anthranilate + Pyruvate + H2O (R00985, EC 4.1.3.27). Catalysed by anthranilate synthase component I: K6T25_05745, trpE (K6T25_09225); anthranilate synthase component II: K6T25_05750, K6T25_09220. Alternatively: Chorismate + L-Glutamine <=> Anthranilate + Pyruvate + L-Glutamate (R00986, EC 4.1.3.27). Catalysed by anthranilate synthase component I: K6T25_05745, trpE; anthranilate synthase component II: K6T25_05750, K6T25_09220.
(2) Anthranilate <=> N-(5-Phospho-D-ribosyl)anthranilate. N-(5-Phospho-D-ribosyl)anthranilate + Diphosphate <=> Anthranilate + 5-Phospho-alpha-D-ribose 1-diphosphate (R01073, EC 2.4.2.18). Catalysed by anthranilate phosphoribosyltransferase: K6T25_09195, trpD (K6T25_09235).
(3) N-(5-Phospho-D-ribosyl)anthranilate <=> 1-(2-Carboxyphenylamino)-1-deoxy-D-ribulose 5-phosphate (R03509, EC 5.3.1.24). Catalysed by phosphoribosylanthranilate isomerase: K6T25_09230.
(4) 1-(2-Carboxyphenylamino)-1-deoxy-D-ribulose 5-phosphate <=> Indoleglycerol phosphate. 1-(2-Carboxyphenylamino)-1-deoxy-D-ribulose 5-phosphate <=> Indoleglycerol phosphate + CO2 + H2O (R03508, EC 4.1.1.48). Catalysed by indole-3-glycerol phosphate synthase: K6T25_02730.
(5) Indoleglycerol phosphate <=> L-Tryptophan. L-Serine + Indoleglycerol phosphate <=> L-Tryptophan + D-Glyceraldehyde 3-phosphate + H2O (R02722, EC 4.2.1.20). Catalysed by tryptophan synthase alpha chain: trpA (K6T25_02720); tryptophan synthase beta chain: trpB (K6T25_02725).

Threonine biosynthesis, aspartate => homoserine => threonine (module M00018, complete in this genome):
(1) L-Aspartate <=> 4-Phospho-L-aspartate. ATP + L-Aspartate <=> ADP + 4-Phospho-L-aspartate (R00480, EC 2.7.2.4). Catalysed by aspartate kinase: K6T25_07350.
(2) 4-Phospho-L-aspartate <=> L-Aspartate 4-semialdehyde. L-Aspartate 4-semialdehyde + Orthophosphate + NADP+ <=> 4-Phospho-L-aspartate + NADPH + H+ (R02291, EC 1.2.1.11). Catalysed by aspartate-semialdehyde dehydrogenase: asd (K6T25_15020).
(3) L-Aspartate 4-semialdehyde <=> L-Homoserine. L-Homoserine + NAD+ <=> L-Aspartate 4-semialdehyde + NADH + H+ (R01773, EC 1.1.1.3). Catalysed by homoserine dehydrogenase: K6T25_04205. Alternatively: L-Homoserine + NADP+ <=> L-Aspartate 4-semialdehyde + NADPH + H+ (R01775, EC 1.1.1.3). Catalysed by homoserine dehydrogenase: K6T25_04205.
(4) L-Homoserine <=> O-Phospho-L-homoserine. ATP + L-Homoserine <=> ADP + O-Phospho-L-homoserine (R01771, EC 2.7.1.39). Catalysed by homoserine kinase: K6T25_01790.
(5) O-Phospho-L-homoserine <=> L-Threonine. O-Phospho-L-homoserine + H2O <=> L-Threonine + Orthophosphate (R01466, EC 4.2.3.1). Catalysed by threonine synthase: K6T25_01190, K6T25_03720, thrC (K6T25_06380), K6T25_08035, K6T25_09665.

Bacterioruberin biosynthesis, archaea, lycopene => bacterioruberin (module M01041, complete in this genome):
(1) Lycopene <=> Dihydroisopentenyldehydrorhodopin. Dimethylallyl diphosphate + Lycopene + H2O <=> Dihydroisopentenyldehydrorhodopin + Diphosphate (R12285, EC 2.5.1.150). Catalysed by lycopene elongase/hydratase (dihydrobisanhydrobacterioruberin-forming): K6T25_02465.
(2) Dihydroisopentenyldehydrorhodopin <=> Isopentenyldehydrorhodopin. Dihydroisopentenyldehydrorhodopin + Acceptor <=> Isopentenyldehydrorhodopin + Reduced acceptor (R12708, EC 1.3.99.37). Catalysed by 1-hydroxy-2-isopentenylcarotenoid 3,4-desaturase: crtI (K6T25_02470), crtI (K6T25_12720).
(3) Isopentenyldehydrorhodopin <=> Dihydrobisanhydrobacterioruberin. Dimethylallyl diphosphate + Isopentenyldehydrorhodopin + H2O <=> Dihydrobisanhydrobacterioruberin + Diphosphate (R12286, EC 2.5.1.150). Catalysed by lycopene elongase/hydratase (dihydrobisanhydrobacterioruberin-forming): K6T25_02465.
(4) Dihydrobisanhydrobacterioruberin <=> Bisanhydrobacterioruberin. Dihydrobisanhydrobacterioruberin + Acceptor <=> Bisanhydrobacterioruberin + Reduced acceptor (R12709, EC 1.3.99.37). Catalysed by 1-hydroxy-2-isopentenylcarotenoid 3,4-desaturase: crtI.
(5) Bisanhydrobacterioruberin <=> Monoanhydrobacterioruberin. Monoanhydrobacterioruberin <=> Bisanhydrobacterioruberin + H2O (R12712, EC 4.2.1.161). Catalysed by bisanhydrobacterioruberin hydratase: K6T25_02460.
(6) Monoanhydrobacterioruberin <=> Bacterioruberin. Bacterioruberin <=> Monoanhydrobacterioruberin + H2O (R12711, EC 4.2.1.161). Catalysed by bisanhydrobacterioruberin hydratase: K6T25_02460.

Glyoxylate cycle (module M00012, complete in this genome):
(1) Acetyl-CoA + Oxaloacetate <=> Citrate. Citrate + CoA <=> Acetyl-CoA + H2O + Oxaloacetate (R00351, EC 2.3.3.1, 2.3.3.5). Catalysed by citrate synthase: K6T25_04590.
(2) Citrate <=> cis-Aconitate. Citrate <=> cis-Aconitate + H2O (R01325, EC 4.2.1.3). Catalysed by aconitate hydratase: K6T25_08125.
(3) cis-Aconitate <=> Isocitrate. Isocitrate <=> cis-Aconitate + H2O (R01900, EC 4.2.1.3). Catalysed by aconitate hydratase: K6T25_08125.
(4) Isocitrate <=> Glyoxylate. Isocitrate <=> Succinate + Glyoxylate (R00479, EC 4.1.3.1). Catalysed by isocitrate/methylisocitrate lyase: aceA (K6T25_03880).
(5) Acetyl-CoA + Glyoxylate => (S)-Malate. L-Malyl-CoA <=> Acetyl-CoA + Glyoxylate (R00473, EC 4.1.3.24). Catalysed by bifunctional (S)-malyl-CoA lyase/thioesterase: K6T25_15035. Then: L-Malyl-CoA + H2O <=> (S)-Malate + CoA (R10612, EC 3.1.2.30). Catalysed by bifunctional (S)-malyl-CoA lyase/thioesterase: K6T25_15035.
(6) (S)-Malate <=> Oxaloacetate. (S)-Malate + NAD+ <=> Oxaloacetate + NADH + H+ (R00342, EC 1.1.1.37). Catalysed by malate dehydrogenase: K6T25_06590.

Leucine biosynthesis, 2-oxoisovalerate => 2-oxoisocaproate (module M00432, complete in this genome):
(1) 3-Methyl-2-oxobutanoic acid + Acetyl-CoA <=> alpha-Isopropylmalate. alpha-Isopropylmalate + CoA <=> Acetyl-CoA + 3-Methyl-2-oxobutanoic acid + H2O (R01213, EC 2.3.3.13). Catalysed by 2-isopropylmalate synthase: K6T25_01870.
(2) alpha-Isopropylmalate <=> (2R,3S)-3-Isopropylmalate. alpha-Isopropylmalate <=> 2-Isopropylmaleate + H2O (R03968, EC 4.2.1.33). Catalysed by 3-isopropylmalate/(R)-2-methylmalate dehydratase large subunit: leuC (K6T25_01845); 3-isopropylmalate/(R)-2-methylmalate dehydratase small subunit: K6T25_01840. Then: (2R,3S)-3-Isopropylmalate <=> 2-Isopropylmaleate + H2O (R04001, EC 4.2.1.33). Catalysed by 3-isopropylmalate/(R)-2-methylmalate dehydratase large subunit: leuC; 3-isopropylmalate/(R)-2-methylmalate dehydratase small subunit: K6T25_01840.
(3) (2R,3S)-3-Isopropylmalate => 4-Methyl-2-oxopentanoate. (2R,3S)-3-Isopropylmalate + NAD+ <=> (2S)-2-Isopropyl-3-oxosuccinate + NADH + H+ (R04426, EC 1.1.1.85). Catalysed by 3-isopropylmalate dehydrogenase: K6T25_01835. Then: 4-Methyl-2-oxopentanoate + CO2 <=> (2S)-2-Isopropyl-3-oxosuccinate (R01652). Non-enzymatic.

Heme biosynthesis, archaea, siroheme => heme (module M00847, complete in this genome):
(1) Siroheme <=> 12,18-Didecarboxysiroheme. Siroheme <=> 12,18-Didecarboxysiroheme + 2 CO2 (R12000, EC 4.1.1.111). Catalysed by siroheme decarboxylase: K6T25_08925, K6T25_09190.
(2) 12,18-Didecarboxysiroheme <=> Fe-coproporphyrin III (R12001). Catalysed by Fe-coproporphyrin III synthase: K6T25_13610.
(3) Fe-coproporphyrin III <=> Heme. Fe-coproporphyrin III + 2 S-Adenosyl-L-methionine <=> Heme + 2 CO2 + 2 5'-Deoxyadenosine + 2 L-Methionine (R12002, EC 1.3.98.6). Catalysed by AdoMet-dependent heme synthase: K6T25_13595. Alternatively: Fe-coproporphyrin III + 2 Hydrogen peroxide <=> Heme + 2 CO2 + 4 H2O (R11522, EC 1.3.98.5). Catalysed by hydrogen peroxide-dependent heme synthase: K6T25_08300.

C10-C20 isoprenoid biosynthesis, bacteria (module M00364, complete in this genome):
(1) Dimethylallyl diphosphate + Isopentenyl diphosphate <=> Geranyl diphosphate. Dimethylallyl diphosphate + Isopentenyl diphosphate <=> Diphosphate + Geranyl diphosphate (R01658, EC 2.5.1.1). Catalysed by geranylgeranyl diphosphate synthase, type I: K6T25_03575, K6T25_14665.
(2) Geranyl diphosphate + Isopentenyl diphosphate <=> trans,trans-Farnesyl diphosphate. Geranyl diphosphate + Isopentenyl diphosphate <=> Diphosphate + trans,trans-Farnesyl diphosphate (R02003, EC 2.5.1.10). Catalysed by geranylgeranyl diphosphate synthase, type I: K6T25_03575, K6T25_14665.
(3) trans,trans-Farnesyl diphosphate + Isopentenyl diphosphate <=> Geranylgeranyl diphosphate. trans,trans-Farnesyl diphosphate + Isopentenyl diphosphate <=> Diphosphate + Geranylgeranyl diphosphate (R02061, EC 2.5.1.29). Catalysed by geranylgeranyl diphosphate synthase, type I: K6T25_03575, K6T25_14665.

Lysine biosynthesis, DAP aminotransferase pathway, aspartate => lysine (module M00527, partly present):
(1) L-Aspartate <=> 4-Phospho-L-aspartate. Reaction R00480 (K6T25_07350), as in step 1 of module M00018.
(2) 4-Phospho-L-aspartate <=> L-Aspartate 4-semialdehyde. Reaction R02291 (asd), as in step 2 of module M00018.
(3) L-Aspartate 4-semialdehyde <=> (2S,4S)-4-Hydroxy-2,3,4,5-tetrahydrodipicolinate. L-Aspartate 4-semialdehyde + Pyruvate <=> (2S,4S)-4-Hydroxy-2,3,4,5-tetrahydrodipicolinate + H2O (R10147, EC 4.3.3.7). Catalysed by 4-hydroxy-tetrahydrodipicolinate synthase: dapA (K6T25_00850).
(4) (2S,4S)-4-Hydroxy-2,3,4,5-tetrahydrodipicolinate <=> 2,3,4,5-Tetrahydrodipicolinate. 2,3,4,5-Tetrahydrodipicolinate + NAD+ + H2O <=> (2S,4S)-4-Hydroxy-2,3,4,5-tetrahydrodipicolinate + NADH + H+ (R04198, EC 1.17.1.8). Catalysed by 4-hydroxy-tetrahydrodipicolinate reductase: dapB (K6T25_00845). Alternatively: 2,3,4,5-Tetrahydrodipicolinate + NADP+ + H2O <=> (2S,4S)-4-Hydroxy-2,3,4,5-tetrahydrodipicolinate + NADPH + H+ (R04199, EC 1.17.1.8). Catalysed by 4-hydroxy-tetrahydrodipicolinate reductase: dapB.
(5) 2,3,4,5-Tetrahydrodipicolinate <=> LL-2,6-Diaminoheptanedioate. Reaction R07613. No gene is listed for this step.
(6) LL-2,6-Diaminoheptanedioate <=> meso-2,6-Diaminoheptanedioate (R02735, EC 5.1.1.7). Catalysed by diaminopimelate epimerase: dapF (K6T25_00830).
(7) meso-2,6-Diaminoheptanedioate <=> L-Lysine. meso-2,6-Diaminoheptanedioate <=> L-Lysine + CO2 (R00451, EC 4.1.1.20). Catalysed by diaminopimelate decarboxylase: lysA (K6T25_00835).

Siroheme biosynthesis, glutamyl-tRNA => siroheme (module M00846, partly present):
(1) L-Glutamyl-tRNA(Glu) <=> (S)-4-Amino-5-oxopentanoate. L-Glutamyl-tRNA(Glu) + NADPH + H+ <=> (S)-4-Amino-5-oxopentanoate + tRNA(Glu) + NADP+ (R04109, EC 1.2.1.70). Catalysed by glutamyl-tRNA reductase: hemA (K6T25_08935).
(2) (S)-4-Amino-5-oxopentanoate <=> 5-Aminolevulinate. 5-Aminolevulinate <=> (S)-4-Amino-5-oxopentanoate (R02272, EC 5.4.3.8). Catalysed by glutamate-1-semialdehyde 2,1-aminomutase: K6T25_06340.
(3) 5-Aminolevulinate <=> Porphobilinogen. 2 5-Aminolevulinate <=> Porphobilinogen + 2 H2O (R00036, EC 4.2.1.24). Catalysed by porphobilinogen synthase: hemB (K6T25_07970).
(4) Porphobilinogen <=> Hydroxymethylbilane. 4 Porphobilinogen + H2O <=> Hydroxymethylbilane + 4 Ammonia (R00084, EC 2.5.1.61). Catalysed by hydroxymethylbilane synthase: hemC (K6T25_06320).
(5) Hydroxymethylbilane <=> Uroporphyrinogen III. Hydroxymethylbilane <=> Uroporphyrinogen III + H2O (R03165, EC 4.2.1.75). Catalysed by uroporphyrinogen-III synthase: K6T25_06330.
(6) Uroporphyrinogen III <=> Precorrin 2. 2 S-Adenosyl-L-methionine + Uroporphyrinogen III <=> 2 S-Adenosyl-L-homocysteine + Precorrin 2 (R03194, EC 2.1.1.107). Catalysed by uroporphyrin-III C-methyltransferase: cobA (K6T25_06325).
(7) Precorrin 2 <=> Sirohydrochlorin. Precorrin 2 + NAD+ <=> Sirohydrochlorin + NADH + H+ (R03947, EC 1.3.1.76). Catalysed by precorrin-2 dehydrogenase: K6T25_08930.
(8) Sirohydrochlorin <=> Siroheme. Reaction R02864. No gene is listed for this step.

Menaquinone biosynthesis, chorismate (+ polyprenyl-PP) => menaquinol (module M00116, partly present):
(1) Chorismate <=> Isochorismate (R01717, EC 5.4.4.2). Catalysed by menaquinone-specific isochorismate synthase: K6T25_10370.
(2) Isochorismate <=> 2-Succinyl-5-enolpyruvyl-6-hydroxy-3-cyclohexene-1-carboxylate. Isochorismate + 2-Oxoglutarate <=> 2-Succinyl-5-enolpyruvyl-6-hydroxy-3-cyclohexene-1-carboxylate + CO2 (R08165, EC 2.2.1.9). Catalysed by 2-succinyl-5-enolpyruvyl-6-hydroxy-3-cyclohexene-1-carboxylate synthase: menD (K6T25_11220).
(3) 2-Succinyl-5-enolpyruvyl-6-hydroxy-3-cyclohexene-1-carboxylate <=> (1R,6R)-6-Hydroxy-2-succinylcyclohexa-2,4-diene-1-carboxylate. Reaction R08166. No gene is listed for this step.
(4) (1R,6R)-6-Hydroxy-2-succinylcyclohexa-2,4-diene-1-carboxylate <=> 2-Succinylbenzoate. 2-Succinylbenzoate + H2O <=> (1R,6R)-6-Hydroxy-2-succinylcyclohexa-2,4-diene-1-carboxylate (R04031, EC 4.2.1.113). Catalysed by o-succinylbenzoate synthase: K6T25_11240.
(5) 2-Succinylbenzoate <=> 2-Succinylbenzoyl-CoA. ATP + 2-Succinylbenzoate + CoA <=> AMP + Diphosphate + 2-Succinylbenzoyl-CoA (R04030, EC 6.2.1.26). Catalysed by o-succinylbenzoate---CoA ligase: K6T25_10950.
(6) 2-Succinylbenzoyl-CoA <=> 1,4-Dihydroxy-2-naphthoyl-CoA. 2-Succinylbenzoyl-CoA <=> 1,4-Dihydroxy-2-naphthoyl-CoA + H2O (R07263, EC 4.1.3.36). Catalysed by naphthoate synthase: K6T25_11230.
(7) 1,4-Dihydroxy-2-naphthoyl-CoA <=> 1,4-Dihydroxy-2-naphthoate. Reaction R07262. No gene is listed for this step.
(8) 1,4-Dihydroxy-2-naphthoate + all-trans-Polyprenyl diphosphate <=> Demethylmenaquinol. all-trans-Polyprenyl diphosphate + 1,4-Dihydroxy-2-naphthoate <=> Demethylmenaquinol + Diphosphate + CO2 (R10757, EC 2.5.1.74). Catalysed by 1,4-dihydroxy-2-naphthoate polyprenyltransferase: K6T25_11235.
(9) Demethylmenaquinol <=> Menaquinol. Reaction R09736. No gene is listed for this step.

Shikimate pathway, phosphoenolpyruvate + erythrose-4P => chorismate (module M00022, partly present):
(1) Phosphoenolpyruvate + D-Erythrose 4-phosphate <=> 2-Dehydro-3-deoxy-D-arabino-heptonate 7-phosphate. Reaction R01826. No gene is listed for this step.
(2) 2-Dehydro-3-deoxy-D-arabino-heptonate 7-phosphate <=> 3-Dehydroquinate. Reaction R03083. No gene is listed for this step.
(3) 3-Dehydroquinate <=> 3-Dehydroshikimate. 3-Dehydroquinate <=> 3-Dehydroshikimate + H2O (R03084, EC 4.2.1.10). Catalysed by 3-dehydroquinate dehydratase I: K6T25_02700.
(4) 3-Dehydroshikimate <=> Shikimate. Shikimate + NADP+ <=> 3-Dehydroshikimate + NADPH + H+ (R02413, EC 1.1.1.25). Catalysed by shikimate dehydrogenase: K6T25_05735.
(5) Shikimate <=> Shikimate 3-phosphate. ATP + Shikimate <=> ADP + Shikimate 3-phosphate (R02412, EC 2.7.1.71). Catalysed by shikimate kinase: K6T25_13800.
(6) Shikimate 3-phosphate <=> 5-O-(1-Carboxyvinyl)-3-phosphoshikimate. Phosphoenolpyruvate + Shikimate 3-phosphate <=> Orthophosphate + 5-O-(1-Carboxyvinyl)-3-phosphoshikimate (R03460, EC 2.5.1.19). Catalysed by 3-phosphoshikimate 1-carboxyvinyltransferase: aroA (K6T25_12440).
(7) 5-O-(1-Carboxyvinyl)-3-phosphoshikimate <=> Chorismate. 5-O-(1-Carboxyvinyl)-3-phosphoshikimate <=> Chorismate + Orthophosphate (R01714, EC 4.2.3.5). Catalysed by chorismate synthase: aroC (K6T25_12420).

Ornithine-ammonia cycle (module M00978, partly present):
(1) Ammonia <=> L-Glutamine. ATP + L-Glutamate + Ammonia <=> ADP + Orthophosphate + L-Glutamine (R00253, EC 6.3.1.2). Catalysed by glutamine synthetase: glnA (K6T25_06040).
(2) L-Glutamine <=> Carbamoyl phosphate. 2 ATP + L-Glutamine + HCO3- + H2O <=> 2 ADP + Orthophosphate + L-Glutamate + Carbamoyl phosphate (R00575, EC 6.3.5.5). Catalysed by carbamoyl-phosphate synthase large subunit: carB (K6T25_02815); carbamoyl-phosphate synthase small subunit: carA (K6T25_08965).
(3) Carbamoyl phosphate <=> L-Citrulline. Carbamoyl phosphate + L-Ornithine <=> Orthophosphate + L-Citrulline (R01398, EC 2.1.3.3). Catalysed by ornithine carbamoyltransferase: argF (K6T25_06275).
(4) L-Citrulline <=> N-(L-Arginino)succinate. ATP + L-Citrulline + L-Aspartate <=> AMP + Diphosphate + N-(L-Arginino)succinate (R01954, EC 6.3.4.5). Catalysed by argininosuccinate synthase: K6T25_06315.
(5) N-(L-Arginino)succinate <=> L-Arginine. N-(L-Arginino)succinate <=> Fumarate + L-Arginine (R01086, EC 4.3.2.1). Catalysed by argininosuccinate lyase: argH (K6T25_06310).
(6) L-Arginine <=> CO2 + Ammonia. Reaction R13308. No gene is listed for this step.

Pantothenate biosynthesis, valine/L-aspartate => pantothenate (module M00119, partly present):
(1) L-Valine <=> 3-Methyl-2-oxobutanoic acid. Reaction R01214 (K6T25_03380, K6T25_05755), as in step 5 of module M00019.
(2) 3-Methyl-2-oxobutanoic acid <=> 2-Dehydropantoate. 5,10-Methylenetetrahydrofolate + 3-Methyl-2-oxobutanoic acid + H2O <=> Tetrahydrofolate + 2-Dehydropantoate (R01226, EC 2.1.2.11). Catalysed by 3-methyl-2-oxobutanoate hydroxymethyltransferase: panB (K6T25_15080).
(3) 2-Dehydropantoate <=> (R)-Pantoate. (R)-Pantoate + NADP+ <=> 2-Dehydropantoate + NADPH + H+ (R02472, EC 1.1.1.169). Catalysed by 2-dehydropantoate 2-reductase: K6T25_06450.
(4) New starting compound: L-Aspartate <=> beta-Alanine. L-Aspartate <=> beta-Alanine + CO2 (R00489, EC 4.1.1.11). Catalysed by tyrosine decarboxylase / aspartate 1-decarboxylase: mfnA (K6T25_00945).
(5) (R)-Pantoate + beta-Alanine <=> Pantothenate. Reaction R02473. No gene is listed for this step.

Phenylalanine biosynthesis, chorismate => phenylpyruvate => phenylalanine (module M00024, partly present):
(1) Chorismate <=> Prephenate (R01715, EC 5.4.99.5). Catalysed by chorismate mutase: K6T25_13795.
(2) Prephenate <=> Phenylpyruvate. Prephenate <=> Phenylpyruvate + H2O + CO2 (R01373, EC 4.2.1.51). Catalysed by prephenate dehydratase: pheA (K6T25_04430).
(3) Phenylpyruvate <=> L-Phenylalanine. L-Phenylalanine + 2-Oxoglutarate <=> Phenylpyruvate + L-Glutamate (R00694, EC 2.6.1.1, 2.6.1.9). Catalysed by aspartate aminotransferase: K6T25_05115, K6T25_05685, K6T25_09875, K6T25_11465; histidinol-phosphate aminotransferase: hisC.

dTDP-L-Rha biosynthesis, Glc-1P => dTDP-L-Rha (module M00793, partly present):
(1) D-Glucose 1-phosphate <=> dTDP-glucose. dTTP + D-Glucose 1-phosphate <=> Diphosphate + dTDP-glucose (R02328, EC 2.7.7.24). Catalysed by glucose-1-phosphate thymidylyltransferase: K6T25_00735, K6T25_01965.
(2) dTDP-glucose <=> dTDP-4-oxo-6-deoxy-D-glucose. dTDP-glucose <=> dTDP-4-oxo-6-deoxy-D-glucose + H2O (R06513, EC 4.2.1.46). Catalysed by dTDP-glucose 4,6-dehydratase: K6T25_01915.
(3) dTDP-4-oxo-6-deoxy-D-glucose <=> dTDP-4-dehydro-beta-L-rhamnose. Reaction R06514. No gene is listed for this step.
(4) dTDP-4-dehydro-beta-L-rhamnose <=> dTDP-L-rhamnose. Reaction R02777. No gene is listed for this step.

Zeaxanthin biosynthesis, lycopene => beta-carotene => zeaxanthin (module M01045, partly present):
(1) Lycopene <=> gamma-Carotene (R05341, EC 5.5.1.19). Catalysed by lycopene beta-cyclase: K6T25_06250, K6T25_11975.
(2) gamma-Carotene <=> beta-Carotene (R03824, EC 5.5.1.19). Catalysed by lycopene beta-cyclase: K6T25_06250, K6T25_11975.
(3) beta-Carotene <=> beta-Cryptoxanthin. Reaction R07558. No gene is listed for this step.
(4) beta-Cryptoxanthin <=> Zeaxanthin. Reaction R07559. No gene is listed for this step.

Further reactions:
trans,trans-Farnesyl diphosphate <=> Presqualene diphosphate. 2 trans,trans-Farnesyl diphosphate <=> Diphosphate + Presqualene diphosphate (R00702, EC 2.5.1.21). Catalysed by farnesyl-diphosphate farnesyltransferase: K6T25_10780.
Presqualene diphosphate <=> Squalene. Presqualene diphosphate + NADPH + H+ <=> Diphosphate + Squalene + NADP+ (R02872, EC 2.5.1.21). Catalysed by farnesyl-diphosphate farnesyltransferase: K6T25_10780.
3-Oxo-OPC8-CoA <=> OPC6-CoA. OPC6-CoA + Acetyl-CoA <=> CoA + 3-Oxo-OPC8-CoA (R07891, EC 2.3.1.16). Catalysed by acetyl-CoA acyltransferase: K6T25_08000.
3-Oxo-OPC6-CoA <=> OPC4-CoA. OPC4-CoA + Acetyl-CoA <=> CoA + 3-Oxo-OPC6-CoA (R07895, EC 2.3.1.16). Catalysed by acetyl-CoA acyltransferase: K6T25_08000.
3-Oxo-OPC4-CoA <=> (+)-7-Isojasmonic acid CoA. (+)-7-Isojasmonic acid CoA + Acetyl-CoA <=> CoA + 3-Oxo-OPC4-CoA (R07899, EC 2.3.1.16). Catalysed by acetyl-CoA acyltransferase: K6T25_08000.
Geranylgeranyl diphosphate <=> Prephytoene diphosphate. 2 Geranylgeranyl diphosphate <=> Diphosphate + Prephytoene diphosphate (R02065, EC 2.5.1.32). Catalysed by 15-cis-phytoene synthase: K6T25_02455, K6T25_12750.
Prephytoene diphosphate <=> 15-cis-Phytoene. Prephytoene diphosphate <=> Diphosphate + 15-cis-Phytoene (R04218, EC 2.5.1.32). Catalysed by 15-cis-phytoene synthase: K6T25_02455, K6T25_12750.
(5S,6S)-6-Amino-5-hydroxycyclohexa-1,3-diene-1-carboxylate <=> (1R,6S)-6-Amino-5-oxocyclohex-2-ene-1-carboxylate (R09707, EC 5.3.3.17). Catalysed by trans-2,3-dihydro-3-hydroxyanthranilate isomerase: K6T25_11585.
L-Glutamate <=> L-Glutamyl-tRNA(Glu). tRNA(Glu) + L-Glutamate + ATP <=> L-Glutamyl-tRNA(Glu) + Diphosphate + AMP (R05578, EC 6.1.1.17). Catalysed by glutamyl-tRNA synthetase: K6T25_13955.
2-Phosphoglycolate <=> Glycolate. 2-Phosphoglycolate + H2O <=> Glycolate + Orthophosphate (R01334, EC 3.1.3.18). Catalysed by phosphoglycolate phosphatase: K6T25_08955, K6T25_15070; phosphoglycolate phosphatase: K6T25_11035.
Glyoxylate + L-Glutamate <=> 2-Oxoglutarate + Glycine. Glycine + 2-Oxoglutarate <=> Glyoxylate + L-Glutamate (R00372, EC 2.6.1.44). Catalysed by alanine-glyoxylate transaminase / serine-glyoxylate transaminase / serine-pyruvate transaminase: K6T25_11715.
Glycine <=> L-Serine. 5,10-Methylenetetrahydrofolate + Glycine + H2O <=> Tetrahydrofolate + L-Serine (R00945, EC 2.1.2.1). Catalysed by glycine hydroxymethyltransferase: K6T25_14820.
L-Serine + Glyoxylate <=> Hydroxypyruvate + Glycine (R00588, EC 2.6.1.45). Catalysed by alanine-glyoxylate transaminase / serine-glyoxylate transaminase / serine-pyruvate transaminase: K6T25_11715.
Glycine <=> Ammonia. Glycine + Tetrahydrofolate + NAD+ <=> 5,10-Methylenetetrahydrofolate + Ammonia + CO2 + NADH + H+ (R01221, EC 1.4.1.27). Catalysed by glycine cleavage system P protein (glycine dehydrogenase) subunit 1: gcvPA (K6T25_03920); glycine cleavage system P protein (glycine dehydrogenase) subunit 2: gcvPB (K6T25_03915); dihydrolipoyl dehydrogenase: lpdA (K6T25_07870); glycine cleavage system T protein (aminomethyltransferase): K6T25_03940, K6T25_04345; glycine cleavage system H protein: gcvH (K6T25_03935).
